Cardiolipin Biosynthesis CL(a-13:0/16:0/22:0/23:0) (SMP0684903)

Organism: Rattus norvegicus
Category: Metabolite Pathway / Metabolic
Propagated by homology from SMP0234736

Summary
Cardiolipin (CL) is an important component of the inner mitochondrial membrane where it constitutes about 20% of the total lipid composition. It is essential for the optimal function of numerous enzymes that are involved in mitochondrial energy metabolism (Wikipedia). Cardiolipin biosynthesis occurs mainly in the mitochondria, but there also exists an alternative synthesis route for CDP-diacylglycerol that takes place in the endoplasmic reticulum. This second route may supplement this pathway. All membrane-localized enzymes are coloured dark green in the image. First, dihydroxyacetone phosphate (or glycerone phosphate) from glycolysis is used by the cytosolic enzyme glycerol-3-phosphate dehydrogenase [NAD(+)] to synthesize sn-glycerol 3-phosphate. Second, the mitochondrial outer membrane enzyme glycerol-3-phosphate acyltransferase esterifies an acyl-group to the sn-1 position of sn-glycerol 3-phosphate to form 1-acyl-sn-glycerol 3-phosphate (lysophosphatidic acid or LPA). Third, the enzyme 1-acyl-sn-glycerol-3-phosphate acyltransferase converts LPA into phosphatidic acid (PA or 1,2-diacyl-sn-glycerol 3-phosphate) by esterifying an acyl-group to the sn-2 position of the glycerol backbone. PA is then transferred to the inner mitochondrial membrane to continue cardiolipin synthesis. Fourth, magnesium-dependent phosphatidate cytidylyltransferase catalyzes the conversion of PA into CDP-diacylglycerol. Fifth, CDP-diacylglycerol--glycerol-3-phosphate 3-phosphatidyltransferase synthesizes phosphatidylglycerophosphate (PGP). Sixth, phosphatidylglycerophosphatase and protein-tyrosine phosphatase dephosphorylates PGP to form phosphatidylglycerol (PG). Last, cardiolipin synthase catalyzes the synthesis of cardiolipin by transferring a phosphatidyl group from a second CDP-diacylglycerol to PG. It requires a divalent metal cation cofactor.

References
PMID 15057822, PMID 22673903, PMID 15489334, PMID 15632090